One subsystem of AGORA2 Escherichia coli Jurua 20 10, a genome-scale metabolic model of Escherichia coli Jurua 20 10, version 2.01: 44 reactions and 65 genes.

1. 1-Pyrroline-4-hydroxy-2-carboxylate aminohydrolase (decyclizing), EC 3.5.4.22
   1-Pyrroline-4-hydroxy-2-carboxylate + H2O + H+ <=> 2,5-Dioxopentanoate + Ammonium  (cytosol)
   Genes: ECJURUA2010_RS01870

2. 5-deoxyadenosine nuclosidase
   5-Deoxyadenosine + H2O => 5-deoxyribose + Adenine  (cytosol)

3. Trans-aconitate methyltransferase, EC 2.1.1.144
   trans-Aconitate + S-Adenosyl-L-methionine => E-3-carboxy-2-pentenedioate 6-methyl ester + S-Adenosyl-L-homocysteine  (cytosol)
   Genes: WP_001286566.1 or ECJURUA2010_RS08345

4. S-Adenosyl-L-methionine:[myelin-basic-protein]-arginine N-omega methyltransferase
   S-Adenosyl-L-methionine + [Myeline basic protein] L-arginine <=> S-Adenosyl-L-homocysteine + H+ + [Myeline basic protein] N(omega)-methyl-L-arginine  (cytosol)
   Genes: WP_000096015.1

5. acetylornithine transaminase, EC 2.6.1.11
   N(2)-acetyl-L-ornithine + 2-Oxoglutarate <=> 2-acetamido-5-oxopentanoate + L-glutamate  (cytosol)
   Genes: 1116000.3.4420_7.peg

6. glutamate 5-kinase, EC 2.7.2.11
   ATP + L-glutamate => ADP + L-Glutamate 5-phosphate  (cytosol)
   Genes: 1116000.3.170.peg

7. Glutamate-5-semialdehyde dehydrogenase, reversible, EC 1.2.1.41
   L-Glutamate 5-phosphate + H+ + NADPH <=> L-Glutamate 5-semialdehyde + NADP+ + phosphate  (cytosol)
   Genes: 1116000.3.171.peg

8. ornithine transacetylase, EC 2.3.1.35
   N(2)-acetyl-L-ornithine + L-glutamate <=> N-acetyl-L-glutamate(2-) + Ornithine  (cytosol)
   Genes: 1116000.3.4419_17.peg

9. acetylglutamate kinase, EC 2.7.2.8
   N-acetyl-L-glutamate(2-) + ATP => N-acetyl-L-gamma-glutamyl phosphate(3-) + ADP  (cytosol)
   Genes: (ECJURUA2010_RS22505 or WP_001295507.1) or (ECJURUA2010_RS22505 or WP_001295507.1)

10. L-Arginine:glycine amidinotransferase
   4-Aminobutanoate + L-arginine <=> 4-Guanidinobutanoate + Ornithine  (cytosol)
   Genes: ECJURUA2010_RS13575 or ECJURUA2010_RS04400 or ECJURUA2010_RS24920 or ECJURUA2010_RS22445

11. 4-Guanidinobutanoate amidinohydrolase
   4-Guanidinobutanoate + H2O <=> 4-Aminobutanoate + Urea  (cytosol)
   Genes: ECJURUA2010_RS01500 or WP_001299008.1

12. Adenosylmethionine Decarboxylase, EC 4.1.1.50
   S-Adenosyl-L-methionine + H+ => S-Adenosylmethioninamine + CO2  (cytosol)
   Genes: ECJURUA2010_RS25495

13. allophanate hydrolase, EC 3.5.1.54
   Allophanate + H2O + 3 H+ => 2 CO2 + 2 Ammonium  (cytosol)
   Genes: ECJURUA2010_RS03780 and ECJURUA2010_RS03785

14. amidase, EC 3.5.1.4
   4-Guanidinobutanamide + H2O => 4-Guanidinobutanoate + Ammonium  (cytosol)
   Genes: ECJURUA2010_RS00780

15. amidase, EC 3.5.1.4
   H2O + 2-Phenylacetamide => Ammonium + phenylacetate  (cytosol)
   Genes: ECJURUA2010_RS00780

16. amidase, EC 3.5.1.4
   Acetamide + H2O => Acetate + Ammonium  (cytosol)
   Genes: ECJURUA2010_RS00780

17. amidase, EC 3.5.1.4
   Acrylamide + H2O => acrylate + Ammonium  (cytosol)
   Genes: ECJURUA2010_RS00780

18. arginine decarboxylase, EC 4.1.1.19
   L-arginine + H+ => agmatinium(2+) + CO2  (cytosol)
   Genes: ECJURUA2010_RS23310 or ECJURUA2010_RS16085 or (WP_001295380.1 or WP_000978647.1)

19. agmatinase, EC 3.5.3.11
   agmatinium(2+) + H2O => Putrescine + Urea  (cytosol)
   Genes: WP_000105566.1 or ECJURUA2010_RS16075

20. Spermidine:putrescine 4-aminobutyltransferase
   Putrescine + Spermidine <=> trimethylenediaminium + Homospermidine  (cytosol)
   Genes: WP_001356125.1 or ECJURUA2010_RS22400

21. Putrescine:putrescine 4-aminobutyltransferase (ammonia-forming)
   2 Putrescine <=> Homospermidine + Ammonium  (cytosol)
   Genes: ECJURUA2010_RS22400 or WP_001356125.1

22. Putrescine Transaminase, EC 2.6.1.29
   2-Oxoglutarate + Putrescine => 4-Aminobutanal + L-glutamate  (cytosol)
   Genes: WP_001709298.1 or ECJURUA2010_RS17820

23. Arginine racemase
   L-arginine <=> D-arginine  (cytosol)
   Genes: ECJURUA2010_RS12785 or ECJURUA2010_RS21855

24. Arginine succinyltransferase, EC 2.3.1.109
   L-arginine + Succinyl-CoA => CoA + H+ + N2-Succinyl-L-arginine  (cytosol)
   Genes: WP_000989417.1 or ECJURUA2010_RS09585

25. Succinylarginine dihydrolase, EC 2.6.1.69
   2 H2O + 2 H+ + N2-Succinyl-L-arginine => CO2 + 2 Ammonium + N2-Succinyl-L-ornithine  (cytosol)
   Genes: WP_004031204.1 or ECJURUA2010_RS09575

26. Succinylornithine transaminase, EC 2.6.1.81
   2-Oxoglutarate + N2-Succinyl-L-ornithine => L-glutamate + N2-Succinyl-L-glutamate 5-semialdehyde  (cytosol)
   Genes: ECJURUA2010_RS09590

27. Succinylglutamic semialdehyde dehydrogenase, EC 1.2.1.71
   H2O + NAD+ + N2-Succinyl-L-glutamate 5-semialdehyde => 2 H+ + NADH + N2-Succinyl-L-glutamate  (cytosol)
   Genes: ECJURUA2010_RS09580

28. Succinylglutamate desuccinylase, EC 3.5.1.96
   H2O + N2-Succinyl-L-glutamate => L-glutamate + Succinate  (cytosol)
   Genes: (ECJURUA2010_RS09570 or WP_000368506.1) or (WP_000368506.1 or ECJURUA2010_RS09570)

29. Carbamate kinase
   ATP + CO2 + Ammonium => ADP + Carbamoyl phosphate + 2 H+  (cytosol)
   Genes: WP_000855388.1 or ECJURUA2010_RS02700 or WP_000661649.1 or ECJURUA2010_RS01410

30. N-acetylornithine carbamoyltransferase, EC 2.1.3.9
   N(2)-acetyl-L-ornithine + Carbamoyl phosphate => N-Acetyl-L-citrulline + phosphate  (cytosol)
   Genes: ECJURUA2010_RS13580 or WP_000087280.1 or WP_000098614.1 or ECJURUA2010_RS16030

31. Creatinine iminohydrolase
   creatinine + H2O + H+ <=> N-Methylhydantoin + Ammonium  (cytosol)
   Genes: WP_001176295.1 or ECJURUA2010_RS07085

32. L-Erythro-4-Hydroxyglutamate:2-Oxoglutarate Aminotransferase, EC 2.6.1.1
   2-Oxoglutarate + erythro-4-hydroxy-L-glutamate(1-) => 4-hydroxy-2-oxoglutarate(2-) + L-glutamate  (cytosol)
   Genes: ECJURUA2010_RS05115 or WP_000462687.1

33. 2-dehydro-3-deoxy-phosphogluconate aldolase, EC 4.1.2.14
   4-hydroxy-2-oxoglutarate(2-) <=> glyoxylate + Pyruvate  (cytosol)
   Genes: (ECJURUA2010_RS10160 and (ECJURUA2010_RS16040 or ECJURUA2010_RS10160)) or (ECJURUA2010_RS10160 or ECJURUA2010_RS16040)

34. gamma-glutamyl-gamma aminobutyric acid dehydrogenase, EC 1.2.1.-
   gamma-glutamyl-gamma-butyraldehyde + H2O + NADP+ <=> gamma-glutamyl-gamma aminobutyric acid + 2 H+ + NADPH  (cytosol)
   Genes: ECJURUA2010_RS07220 or (ECJURUA2010_RS19600 or WP_001289162.1 or WP_000799956.1)

35. Gamma-glutamyl-gamma aminobutyric acid dehydrogenase, NAD, EC 1.2.1.-
   gamma-glutamyl-gamma-butyraldehyde + H2O + NAD+ <=> gamma-glutamyl-gamma aminobutyric acid + 2 H+ + NADH  (cytosol)
   Genes: ECJURUA2010_RS07220 or (WP_000799956.1 or ECJURUA2010_RS19600 or WP_001289162.1)

36. methylthioadenosine nucleosidase, EC 3.2.2.16
   5-Methylthioadenosine + H2O => 5-Methylthio-D-ribose + Adenine  (cytosol)
   Genes: ECJURUA2010_RS25705 and ECJURUA2010_RS25705

37. L-ProlineNADP+ 5-oxidoreductase, EC 1.5.1.2
   NADP+ + L-proline <=> 1-Pyrroline-5-carboxylate + 2 H+ + NADPH  (cytosol)
   Genes: ECJURUA2010_RS01725 or WP_001295331.1

38. L-ProlineNAD+ 5-Oxidoreductase, EC 1.5.1.2, 1.5.99.8
   NAD+ + L-proline => 1-Pyrroline-5-carboxylate + 2 H+ + NADH  (cytosol)
   Genes: WP_001295331.1 or ECJURUA2010_RS01725

39. Proline Dehydrogenase, EC 1.5.-.-, 1.5.99.8
   FAD + L-proline => 1-Pyrroline-5-carboxylate + FADH2 + H+  (cytosol)
   Genes: ECJURUA2010_RS05575

40. Proline dehydrogenase (trans-4-Hydroxy-L-proline), EC 1.5.99.8
   trans-4-hydroxy-L-proline + FAD <=> L-1-Pyrroline-3-hydroxy-5-carboxylate + FADH2 + H+  (cytosol)
   Genes: ECJURUA2010_RS05575

41. Glutathionylspermidine amidase, EC 3.5.1.78
   Glutathionylspermidine + H2O => Reduced glutathione + Spermidine  (cytosol)
   Genes: ECJURUA2010_RS17260

42. Glutathionylspermidine synthetase, EC 6.3.1.8
   ATP + Reduced glutathione + Spermidine => ADP + Glutathionylspermidine + H+ + phosphate  (cytosol)
   Genes: ECJURUA2010_RS17260

43. Spermidine acetyltransferase, EC 2.3.1.57
   Acetyl-CoA + Spermidine => N(1)-acetylspermidinium(2+) + CoA + H+  (cytosol)
   Genes: ECJURUA2010_RS08735 or WP_001138584.1

44. Spermidine acetyltransferase (N8), EC 2.3.1.57, 2.6.1.29
   Acetyl-CoA + Spermidine => CoA + H+ + N(8)-acetylspermidinium(2+)  (cytosol)
   Genes: ECJURUA2010_RS08735 or WP_001138584.1

Subsystem: Arginine and proline metabolism